One subsystem of AGORA2 Salmonella enterica subsp enterica serovar Montevideo str 80959 06, a genome-scale metabolic model of Salmonella enterica subsp enterica serovar Montevideo str 80959 06, version 2.01: 13 reactions and 13 genes.

reaction | equation | compartment | EC | gene rule | PMID
pyridoxine 5-phosphate synthase | 3-Amino-2-oxopropyl phosphate + 1-deoxy-D-xylulose 5-phosphate => 2 H2O + H+ + Pyridoxine 5-phosphate + phosphate | cytosol | 2.6.99.2 | 763922.3.848.peg | -
Pyridoxine 5-Phosphate Oxidase | O2 + Pyridoxine 5-phosphate => Hydrogen peroxide + Pyridoxal 5-phosphate | cytosol | 1.4.3.5 | 763922.3.4130.peg | -
Pyridoxal 5-Phosphate Phosphatase | H2O + Pyridoxal 5-phosphate => phosphate + Pyridoxal | cytosol | 3.1.3.74 | 763922.3.2020_16.peg | -
Pyridoxal Kinase | ATP + Pyridoxal => ADP + H+ + Pyridoxal 5-phosphate | cytosol | 2.7.1.35 | 763922.3.4128_11.peg or 763922.3.997_11.peg | -
pyridoxine 5-phosphate oxidase (anaerboic | NAD+ + Pyridoxine 5-phosphate => H+ + NADH + Pyridoxal 5-phosphate | cytosol | 1.4.3.5 | - | -
Erythronate 4-phosphate (4per) dehydrogenase | 4-Phospho-D-erythronate + NAD+ <=> H+ + NADH + 2-Oxo-3-hydroxy-4-phosphobutanoate | cytosol | 1.1.1.290 | 763922.3.1559_3.peg | -
O-Phospho-4-hydroxy-L-threonine:2-oxoglutarate aminotransferase | L-glutamate + 2-Oxo-3-hydroxy-4-phosphobutanoate <=> 2-Oxoglutarate + O-Phospho-4-hydroxy-L-threonine | cytosol | 2.6.1.52 | 763922.3.2678.peg | -
4-Hydroxy-L-threonine synthase | H2O + O-Phospho-4-hydroxy-L-threonine => 4-Hydroxy-L-threonine + phosphate | cytosol | 4.2.3.1 | SEEM906_RS32640 | -
NAD-dependent threonine 4-phosphate dehydrogenase | NAD+ + O-Phospho-4-hydroxy-L-threonine <=> 2-Amino-3-oxo-4-phosphonooxybutyrate + H+ + NADH | cytosol | 1.1.1.262 | 763922.3.2164_6.peg or 763922.3.2241_7.peg | -
Pyridoxine biosynthesis glutamine amidotransferase | Glyceraldehyde 3-phosphate + L-glutamine + D-ribulose 5-phosphate(2-) => L-glutamate + 3 H2O + H+ + phosphate + Pyridoxal 5-phosphate | cytosol | 2.4.2.- | - | -
Pyridoxamine Kinase | ATP + Pyridoxamine => ADP + H+ + Pyridoxamine 5-phosphate | cytosol | 2.7.1.35 | SEEM906_RS42925 or SEEM906_RS28190 | -
Pyridoxamine 5-Phosphate Oxidase | H2O + O2 + Pyridoxamine 5-phosphate => Hydrogen peroxide + Ammonium + Pyridoxal 5-phosphate | cytosol | 1.4.3.5 | SEEM906_RS42935 | -
Pyridoxine Kinase | ATP + Pyridoxine => ADP + H+ + Pyridoxine 5-phosphate | cytosol | 2.7.1.35 | SEEM906_RS42925 or SEEM906_RS28190 | -

Subsystem: Vitamin B6 metabolism